One subsystem of KBase model GCF_000196115.1, a genome-scale metabolic model of Rhodopirellula baltica SH 1: 13 reactions and 13 genes.
The model file names no subsystems; reactions are grouped by the subsystem or pathway that their identifiers have in BiGG, VMH, KEGG or MetaCyc, so a group may be only a fragment of its pathway.

1. Nicotinamide ribonucleotide phosphohydrolase, EC 3.1.3.5
   H2O + Nicotinamide ribonucleotide => Phosphate + N-Ribosylnicotinamide  (cytosol)
   Genes: RB1722

2. N-Ribosylnicotinamide:orthophosphate ribosyltransferase, EC 2.4.2.1
   Phosphate + N-Ribosylnicotinamide <=> H+ + Nicotinamide + Ribose 1-phosphate  (cytosol)
   Genes: RB5437 and RB6588

3. Nicotinate D-ribonucleoside:orthophosphate ribosyltransferase, EC 2.4.2.1
   Phosphate + Nicotinate D-ribonucleoside <=> H+ + Niacin + Ribose 1-phosphate  (cytosol)
   Genes: RB5437 and RB6588

4. Nicotinate D-ribonucleotide:diphosphate phosphoribosyltransferase, EC 2.4.2.11
   PRPP + Niacin => PPi + Nicotinate ribonucleotide  (cytosol)

5. Nicotinate D-ribonucleotide phosphohydrolase, EC 3.1.3.5
   H2O + Nicotinate ribonucleotide => Phosphate + Nicotinate D-ribonucleoside  (cytosol)
   Genes: RB1722

6. ATP:nicotinamide-nucleotide adenylyltransferase, EC 2.7.7.1, 2.7.7.18
   ATP + Nicotinate ribonucleotide <=> PPi + Deamido-NAD  (cytosol)
   Genes: RB8455

7. Deamido-NAD+:L-glutamine amido-ligase (AMP-forming), EC 6.3.5.1
   H2O + ATP + L-Glutamine + Deamido-NAD => NAD + PPi + AMP + L-Glutamate + 2 H+  (cytosol)
   Genes: RB5671

8. deamido-NAD+:ammonia ligase (AMP-forming), EC 6.3.1.5, 6.3.5.1
   ATP + NH3 + Deamido-NAD => NAD + PPi + AMP + 2 H+  (cytosol)
   Genes: RB5671

9. NADPH:NAD+ oxidoreductase (B-specific), EC 1.6.1.1, 1.6.1.2, 1.6.1.3
   NAD + NADPH <=> NADH + NADP  (cytosol)
   Genes: RB5717 or (RB12291 and RB12292) or RB12290

10. ATP:NAD+ 2'-phosphotransferase, EC 2.7.1.23
   ATP + NAD <=> NADP + ADP + H+  (cytosol)
   Genes: RB2142

11. L-aspartate:oxygen oxidoreductase, EC 1.4.3.16
   O2 + L-Aspartate => H2O2 + H+ + Iminoaspartate  (cytosol)
   Genes: RB3824

12. glycerone phosphate:iminosuccinate alkyltransferase (cyclizing), EC 2.5.1.72
   Glycerone-phosphate + Iminoaspartate => 2 H2O + Phosphate + Quinolinate  (cytosol)
   Genes: RB7425

13. Nicotinate-nucleotide:pyrophosphate phosphoribosyltransferase (carboxylating), EC 2.4.2.19
   H+ + PRPP + Quinolinate => CO2 + PPi + Nicotinate ribonucleotide  (cytosol)
   Genes: RB6623

Subsystem: Nicotinate and nicotinamide metabolism